Fatty acid oxidation in Pseudomonas aeruginosa PAO1
Subsystem of reference_database_400 (csiro/PLUM), a genome-scale metabolic model of Pseudomonas aeruginosa PAO1. It holds 3 reactions.
The model file names no subsystems; reactions are grouped by the subsystem or pathway that their identifiers have in BiGG, VMH, KEGG or MetaCyc, so a group may be only a fragment of its pathway.

reaction | equation | compartment | EC | gene rule | PMID
Enoyl Coenzyme A Hydratase | Trans-2-Cis-8-Tetradecadienoyl Coenzyme A + H2O → (3S)-3-Hydroxy-Cis-8-Tetradecenoyl Coenzyme A | mitochondrion | - | - | -
Hydrolysis of Heptadecenoyl Coa | Trans-Delta-2-Heptadecanoyl Coenzyme A + H2O → Coenzyme A + Trans-Delta-2-Heptadecanoic Acid + H+ | mitochondrion | - | - | -
Production of adipoylcarnitine | Adipoyl-CoA; 5-Carboxypentanoyl-CoA + L-Carnitine → Adipoyl carnitine; 5-Carboxypentanoyl carnitine + Coenzyme A | cytosol | - | - | -